Sulfotransferase 1A3 (gene SULT1A3, UniProt P0DMM9, HMDBP12057) (part 1 of 5)

Organism: Homo sapiens
Type: enzyme
EC: 2.8.2.1
General function: sulfotransferase activity
Specific function: Sulfotransferase that utilizes 3'-phospho-5'-adenylyl sulfate (PAPS) as sulfonate donor to catalyze the sulfate conjugation of phenolic monoamines (neurotransmitters such as dopamine, norepinephrine and serotonin) and phenolic and catechol drugs.

Reactions
Avicularin = [5-(3-{[3,4-dihydroxy-5-(hydroxymethyl)oxolan-2-yl]oxy}-5,7-dihydroxy-4-oxo-4H-chromen-2-yl)-2-hydroxyphenyl]oxidanesulfonic acid (predicted data)
3-{[3,4-dihydroxy-5-(hydroxymethyl)oxolan-2-yl]oxy}-5,7-dihydroxy-2-(3-hydroxyphenyl)-4H-chromen-4-one = [3-(3-{[3,4-dihydroxy-5-(hydroxymethyl)oxolan-2-yl]oxy}-5,7-dihydroxy-4-oxo-4H-chromen-2-yl)phenyl]oxidanesulfonic acid (predicted data)
Quercetin = Quercetin 3'-sulfate (predicted data)
3,5,6,7-tetrahydroxy-2-(4-hydroxyphenyl)-3,4-dihydro-2H-1-benzopyran-4-one = [4-(3,5,6,7-tetrahydroxy-4-oxo-3,4-dihydro-2H-1-benzopyran-2-yl)phenyl]oxidanesulfonic acid (predicted data)
3-(4-hydroxyphenyl)-1-(2,3,4,6-tetrahydroxyphenyl)propane-1,2-dione = {4-[2,3-dioxo-3-(2,3,4,6-tetrahydroxyphenyl)propyl]phenyl}oxidanesulfonic acid (predicted data)
2-(3,4-dihydroxyphenyl)-3,5,7-trihydroxy-3,4-dihydro-2H-1-benzopyran-4-one = [2-hydroxy-5-(3,5,7-trihydroxy-4-oxo-3,4-dihydro-2H-1-benzopyran-2-yl)phenyl]oxidanesulfonic acid (predicted data)
3,5,7-trihydroxy-2-(3-hydroxyphenyl)-4H-chromen-4-one = [3-(3,5,7-trihydroxy-4-oxo-4H-chromen-2-yl)phenyl]oxidanesulfonic acid (predicted data)
3-(3,4-dihydroxyphenyl)-1-(2,4,6-trihydroxyphenyl)propane-1,2-dione = {5-[2,3-dioxo-3-(2,4,6-trihydroxyphenyl)propyl]-2-hydroxyphenyl}oxidanesulfonic acid (predicted data)
3-(3,4-dihydroxyphenyl)-2-oxopropanoic acid = 3-[4-hydroxy-3-(sulfooxy)phenyl]-2-oxopropanoic acid (predicted data)
1-(4-hydroxyphenyl)-4-methylpent-1-en-3-one = [4-(4-methyl-3-oxopent-1-en-1-yl)phenyl]oxidanesulfonic acid (predicted data)
1-(4-hydroxyphenyl)-4-methylpentan-3-one = [4-(4-methyl-3-oxopentyl)phenyl]oxidanesulfonic acid (predicted data)
(1E)-1-(4-hydroxyphenyl)pent-1-en-3-one = {4-[(1E)-3-oxopent-1-en-1-yl]phenyl}oxidanesulfonic acid (predicted data)
1-(4-hydroxyphenyl)pentan-3-one = [4-(3-oxopentyl)phenyl]oxidanesulfonic acid (predicted data)
1,3,4-Trigalloyl-beta-D-glucopyranose = [2,6-dihydroxy-4-({[5-hydroxy-2-(hydroxymethyl)-4,6-bis(3,4,5-trihydroxybenzoyloxy)oxan-3-yl]oxy}carbonyl)phenyl]oxidanesulfonic acid (predicted data)
1,3,4-Trigalloyl-beta-D-glucopyranose = [2,6-dihydroxy-4-({[3-hydroxy-6-(hydroxymethyl)-2,5-bis(3,4,5-trihydroxybenzoyloxy)oxan-4-yl]oxy}carbonyl)phenyl]oxidanesulfonic acid (predicted data)
1,3,4-Trigalloyl-beta-D-glucopyranose = [2,6-dihydroxy-4-({[3-hydroxy-6-(hydroxymethyl)-4,5-bis(3,4,5-trihydroxybenzoyloxy)oxan-2-yl]oxy}carbonyl)phenyl]oxidanesulfonic acid (predicted data)
beta-Glucogallin = [2,6-dihydroxy-4-({[3,4,5-trihydroxy-6-(hydroxymethyl)oxan-2-yl]oxy}carbonyl)phenyl]oxidanesulfonic acid (predicted data)
2,3,5-trihydroxy-6-(hydroxymethyl)oxan-4-yl 3,4,5-trihydroxybenzoate = [2,6-dihydroxy-4-({[2,3,5-trihydroxy-6-(hydroxymethyl)oxan-4-yl]oxy}carbonyl)phenyl]oxidanesulfonic acid (predicted data)
4-Glucosyl gallate = [2,6-dihydroxy-4-({[4,5,6-trihydroxy-2-(hydroxymethyl)oxan-3-yl]oxy}carbonyl)phenyl]oxidanesulfonic acid (predicted data)
(R)-Kanzonol Y = (4-{3-[2,4-dihydroxy-5-(3-methylbut-2-en-1-yl)phenyl]-2-hydroxy-3-oxopropyl}-2-(3-methylbut-2-en-1-yl)phenyl)oxidanesulfonic acid (predicted data)
2-hydroxy-3-[4-hydroxy-3-(3-methylbut-2-en-1-yl)phenyl]propanoic acid = 2-hydroxy-3-[3-(3-methylbut-2-en-1-yl)-4-(sulfooxy)phenyl]propanoic acid (predicted data)
4-(3-methylbut-2-en-1-yl)benzene-1,2,3-triol = [2,6-dihydroxy-3-(3-methylbut-2-en-1-yl)phenyl]oxidanesulfonic acid (predicted data)
2-hydroxy-3-[4-hydroxy-3-(4-hydroxy-3-methylbut-2-en-1-yl)phenyl]propanoic acid = 2-hydroxy-3-[3-(4-hydroxy-3-methylbut-2-en-1-yl)-4-(sulfooxy)phenyl]propanoic acid (predicted data)
2,3-dihydroxy-3-[4-hydroxy-3-(3-methylbut-2-en-1-yl)phenyl]propanoic acid = 2,3-dihydroxy-3-[3-(3-methylbut-2-en-1-yl)-4-(sulfooxy)phenyl]propanoic acid (predicted data)
3-{3-[(3,3-dimethyloxiran-2-yl)methyl]-4-hydroxyphenyl}-2-hydroxypropanoic acid = 3-{3-[(3,3-dimethyloxiran-2-yl)methyl]-4-(sulfooxy)phenyl}-2-hydroxypropanoic acid (predicted data)
3-[3,4-dihydroxy-5-(3-methylbut-2-en-1-yl)phenyl]-2-hydroxypropanoic acid = 2-hydroxy-3-[3-hydroxy-5-(3-methylbut-2-en-1-yl)-4-(sulfooxy)phenyl]propanoic acid (predicted data)
Heliannone C = [4-(7-hydroxy-8-methoxy-4-oxo-3,4-dihydro-2H-1-benzopyran-2-yl)phenyl]oxidanesulfonic acid (predicted data)
8-hydroxy-2-(4-hydroxyphenyl)-7-methoxy-3,4-dihydro-2H-1-benzopyran-4-one = [4-(8-hydroxy-7-methoxy-4-oxo-3,4-dihydro-2H-1-benzopyran-2-yl)phenyl]oxidanesulfonic acid (predicted data)
Ferulic acid = Ferulic acid 4-O-sulfate (predicted data)
2-Methoxy-4-vinylphenol = (4-ethenyl-2-methoxyphenyl)oxidanesulfonic acid (predicted data)
Dihydroferulic acid = Dihydroferulic acid 4-O-sulfate (predicted data)
4-Ethyl-2-methoxyphenol = (4-ethyl-2-methoxyphenyl)oxidanesulfonic acid (predicted data)
Vanillic acid = Vanillic acid 4-O-sulfate (predicted data)
Farnisin = [5-(7-hydroxy-4-oxo-4H-chromen-2-yl)-2-methoxyphenyl]oxidanesulfonic acid (predicted data)
6,7-dihydroxy-2-(3-hydroxy-4-methoxyphenyl)-4H-chromen-4-one = [5-(6,7-dihydroxy-4-oxo-4H-chromen-2-yl)-2-methoxyphenyl]oxidanesulfonic acid (predicted data)
2-(3,4-dihydroxyphenyl)-7-hydroxy-4H-chromen-4-one = [2-hydroxy-5-(7-hydroxy-4-oxo-4H-chromen-2-yl)phenyl]oxidanesulfonic acid (predicted data)
2-(2,3-dihydroxy-4-methoxyphenyl)-7-hydroxy-4H-chromen-4-one = [2-hydroxy-3-(7-hydroxy-4-oxo-4H-chromen-2-yl)-6-methoxyphenyl]oxidanesulfonic acid (predicted data)
Diosmetin = [5-(5,7-dihydroxy-4-oxo-4H-chromen-2-yl)-2-methoxyphenyl]oxidanesulfonic acid (predicted data)
7-hydroxy-2-(3-hydroxyphenyl)-4H-chromen-4-one = [3-(7-hydroxy-4-oxo-4H-chromen-2-yl)phenyl]oxidanesulfonic acid (predicted data)
2-(3,4-dihydroxyphenyl)-6,7-dihydroxy-4H-chromen-4-one = [5-(6,7-dihydroxy-4-oxo-4H-chromen-2-yl)-2-hydroxyphenyl]oxidanesulfonic acid (predicted data)
6,7-dihydroxy-2-(3-hydroxyphenyl)-4H-chromen-4-one = [3-(6,7-dihydroxy-4-oxo-4H-chromen-2-yl)phenyl]oxidanesulfonic acid (predicted data)
7-hydroxy-2-(2,3,4-trihydroxyphenyl)-4H-chromen-4-one = [2,6-dihydroxy-3-(7-hydroxy-4-oxo-4H-chromen-2-yl)phenyl]oxidanesulfonic acid (predicted data)
Luteolin = [5-(5,7-dihydroxy-4-oxo-4H-chromen-2-yl)-2-hydroxyphenyl]oxidanesulfonic acid (predicted data)
Eriodictyol = [5-(5,7-dihydroxy-4-oxo-3,4-dihydro-2H-1-benzopyran-2-yl)-2-hydroxyphenyl]oxidanesulfonic acid (predicted data)
5,7-dihydroxy-2-(3-hydroxyphenyl)-4H-chromen-4-one = [3-(5,7-dihydroxy-4-oxo-4H-chromen-2-yl)phenyl]oxidanesulfonic acid (predicted data)
3-(3,4-dihydroxyphenyl)-1-(2,4,6-trihydroxyphenyl)prop-2-en-1-one = {2-hydroxy-5-[3-oxo-3-(2,4,6-trihydroxyphenyl)prop-1-en-1-yl]phenyl}oxidanesulfonic acid (predicted data)
5,7-dihydroxy-2-(3-hydroxyphenyl)-3,4-dihydro-2H-1-benzopyran-4-one = [3-(5,7-dihydroxy-4-oxo-3,4-dihydro-2H-1-benzopyran-2-yl)phenyl]oxidanesulfonic acid (predicted data)
2-(3-hydroxyphenyl)-1λ⁴-chromen-1-ylium = hydrogen trioxo[3-(1λ⁴-chromen-1-ylium-2-yl)phenoxy]-λ⁶-sulfanuide (predicted data)
[4-(2H-chromen-2-ylidene)cyclohexa-2,5-dien-1-ylidene]oxidanium = 4-(2H-chromen-2-ylidene)cyclohexa-2,5-dien-1-ylidene hydrogen sulfuric acidium (predicted data)
Maesopsin 6-glucoside = {4-[(2,4-dihydroxy-3-oxo-6-{[3,4,5-trihydroxy-6-(hydroxymethyl)oxan-2-yl]oxy}-2,3-dihydro-1-benzofuran-2-yl)methyl]phenyl}oxidanesulfonic acid (predicted data)
2,4,6-trihydroxy-2-[(4-hydroxyphenyl)methyl]-2,3-dihydro-1-benzofuran-3-one = {4-[(2,4,6-trihydroxy-3-oxo-2,3-dihydro-1-benzofuran-2-yl)methyl]phenyl}oxidanesulfonic acid (predicted data)
2,4,5,6-tetrahydroxy-2-[(4-hydroxyphenyl)methyl]-2,3-dihydro-1-benzofuran-3-one = {4-[(2,4,5,6-tetrahydroxy-3-oxo-2,3-dihydro-1-benzofuran-2-yl)methyl]phenyl}oxidanesulfonic acid (predicted data)
2,4,6-trihydroxy-2-[hydroxy(4-hydroxyphenyl)methyl]-2,3-dihydro-1-benzofuran-3-one = {4-[hydroxy(2,4,6-trihydroxy-3-oxo-2,3-dihydro-1-benzofuran-2-yl)methyl]phenyl}oxidanesulfonic acid (predicted data)
2-[(3,4-dihydroxyphenyl)methyl]-2,4,6-trihydroxy-2,3-dihydro-1-benzofuran-3-one = {2-hydroxy-5-[(2,4,6-trihydroxy-3-oxo-2,3-dihydro-1-benzofuran-2-yl)methyl]phenyl}oxidanesulfonic acid (predicted data)
2-[(4-hydroxyphenyl)methyl]-2,3-dihydro-1-benzofuran-2,3,4,6-tetrol = {4-[(2,3,4,6-tetrahydroxy-2,3-dihydro-1-benzofuran-2-yl)methyl]phenyl}oxidanesulfonic acid (predicted data)
2,4,6-trihydroxy-2-[(3-hydroxyphenyl)methyl]-2,3-dihydro-1-benzofuran-3-one = {3-[(2,4,6-trihydroxy-3-oxo-2,3-dihydro-1-benzofuran-2-yl)methyl]phenyl}oxidanesulfonic acid (predicted data)
(2Z)-3-(3-hydroxyphenyl)-2-methylprop-2-enal = {3-[(1Z)-2-methyl-3-oxoprop-1-en-1-yl]phenyl}oxidanesulfonic acid (predicted data)
(2Z)-3-(4-hydroxyphenyl)-2-methylprop-2-enal = {4-[(1Z)-2-methyl-3-oxoprop-1-en-1-yl]phenyl}oxidanesulfonic acid (predicted data)
3-(3-hydroxyphenyl)-2-methylpropanal = [3-(2-methyl-3-oxopropyl)phenyl]oxidanesulfonic acid (predicted data)
3-(4-hydroxyphenyl)-2-methylpropanal = [4-(2-methyl-3-oxopropyl)phenyl]oxidanesulfonic acid (predicted data)
3-[(1E)-3-hydroxy-2-methylprop-1-en-1-yl]phenol = {3-[(1E)-3-hydroxy-2-methylprop-1-en-1-yl]phenyl}oxidanesulfonic acid (predicted data)
4-[(1E)-3-hydroxy-2-methylprop-1-en-1-yl]phenol = {4-[(1E)-3-hydroxy-2-methylprop-1-en-1-yl]phenyl}oxidanesulfonic acid (predicted data)
(2E)-3-(3-hydroxyphenyl)-2-methylprop-2-enoic acid = (2E)-2-methyl-3-[3-(sulfooxy)phenyl]prop-2-enoic acid (predicted data)
(2E)-3-(4-hydroxyphenyl)-2-methylprop-2-enoic acid = (2E)-2-methyl-3-[4-(sulfooxy)phenyl]prop-2-enoic acid (predicted data)
4-(3-hydroxyphenyl)-3-methylbut-3-en-2-one = [3-(2-methyl-3-oxobut-1-en-1-yl)phenyl]oxidanesulfonic acid (predicted data)
4-(4-hydroxyphenyl)-3-methylbut-3-en-2-one = [4-(2-methyl-3-oxobut-1-en-1-yl)phenyl]oxidanesulfonic acid (predicted data)
4-(3-hydroxyphenyl)-3-methylbutan-2-one = [3-(2-methyl-3-oxobutyl)phenyl]oxidanesulfonic acid (predicted data)
4-(4-hydroxyphenyl)-3-methylbutan-2-one = [4-(2-methyl-3-oxobutyl)phenyl]oxidanesulfonic acid (predicted data)
3-(4-hydroxy-3-methoxyphenyl)prop-2-enoic acid = 3-[3-methoxy-4-(sulfooxy)phenyl]prop-2-enoic acid (predicted data)
(3,4,5,6-tetrahydroxyoxan-2-yl)methyl (2E)-3-(3,4-dihydroxyphenyl)prop-2-enoate = {2-hydroxy-5-[(1E)-3-oxo-3-[(3,4,5,6-tetrahydroxyoxan-2-yl)methoxy]prop-1-en-1-yl]phenyl}oxidanesulfonic acid (predicted data)
3-[(1E)-3-hydroxybut-1-en-1-yl]phenol = {3-[(1E)-3-hydroxybut-1-en-1-yl]phenyl}oxidanesulfonic acid (predicted data)
4-[(1E)-3-hydroxybut-1-en-1-yl]phenol = {4-[(1E)-3-hydroxybut-1-en-1-yl]phenyl}oxidanesulfonic acid (predicted data)
(3E)-4-(3-hydroxyphenyl)but-3-en-2-one = {3-[(1E)-3-oxobut-1-en-1-yl]phenyl}oxidanesulfonic acid (predicted data)
(3E)-4-(4-hydroxyphenyl)but-3-en-2-one = {4-[(1E)-3-oxobut-1-en-1-yl]phenyl}oxidanesulfonic acid (predicted data)
4-(3-hydroxyphenyl)butan-2-one = [3-(3-oxobutyl)phenyl]oxidanesulfonic acid (predicted data)
4-(4-Hydroxyphenyl)-2-butanone = [4-(3-oxobutyl)phenyl]oxidanesulfonic acid (predicted data)
2-(3,4-dihydroxyphenyl)-3,5-dihydroxy-7-methoxy-4H-chromen-4-one = [5-(3,5-dihydroxy-7-methoxy-4-oxo-4H-chromen-2-yl)-2-hydroxyphenyl]oxidanesulfonic acid (predicted data)
3,5-dihydroxy-2-(3-hydroxyphenyl)-7-methoxy-4H-chromen-4-one = [3-(3,5-dihydroxy-7-methoxy-4-oxo-4H-chromen-2-yl)phenyl]oxidanesulfonic acid (predicted data)
3-(2,3-dihydroxy-4-methoxyphenyl)-5,7-dihydroxy-3,4-dihydro-2H-1-benzopyran-4-one = [3-(5,7-dihydroxy-4-oxo-3,4-dihydro-2H-1-benzopyran-3-yl)-2-hydroxy-6-methoxyphenyl]oxidanesulfonic acid (predicted data)
2-(2,3-dihydroxy-4-methoxyphenyl)-1-(2,4,6-trihydroxyphenyl)propan-1-one = {2-hydroxy-6-methoxy-3-[1-oxo-1-(2,4,6-trihydroxyphenyl)propan-2-yl]phenyl}oxidanesulfonic acid (predicted data)
2-(2,3-dihydroxy-4-methoxyphenyl)propanoic acid = 2-[2-hydroxy-4-methoxy-3-(sulfooxy)phenyl]propanoic acid (predicted data)
(6E)-7-(3-hydroxyphenyl)-1-phenylhepta-4,6-dien-3-one = {3-[(1E)-5-oxo-7-phenylhepta-1,3-dien-1-yl]phenyl}oxidanesulfonic acid (predicted data)
(6E)-1-(3-hydroxyphenyl)-7-phenylhepta-4,6-dien-3-one = {3-[(6E)-3-oxo-7-phenylhepta-4,6-dien-1-yl]phenyl}oxidanesulfonic acid (predicted data)
(6E)-7-(4-hydroxyphenyl)-1-phenylhepta-4,6-dien-3-one = {4-[(1E)-5-oxo-7-phenylhepta-1,3-dien-1-yl]phenyl}oxidanesulfonic acid (predicted data)
(6E)-1-(4-hydroxyphenyl)-7-phenylhepta-4,6-dien-3-one = {4-[(6E)-3-oxo-7-phenylhepta-4,6-dien-1-yl]phenyl}oxidanesulfonic acid (predicted data)
(6E)-7-(3-hydroxyphenyl)-1-phenylhept-6-en-3-one = {3-[(1E)-5-oxo-7-phenylhept-1-en-1-yl]phenyl}oxidanesulfonic acid (predicted data)
(6E)-1-(3-hydroxyphenyl)-7-phenylhept-6-en-3-one = {3-[(6E)-3-oxo-7-phenylhept-6-en-1-yl]phenyl}oxidanesulfonic acid (predicted data)
(6E)-7-(4-hydroxyphenyl)-1-phenylhept-6-en-3-one = {4-[(1E)-5-oxo-7-phenylhept-1-en-1-yl]phenyl}oxidanesulfonic acid (predicted data)
(6E)-1-(4-hydroxyphenyl)-7-phenylhept-6-en-3-one = {4-[(6E)-3-oxo-7-phenylhept-6-en-1-yl]phenyl}oxidanesulfonic acid (predicted data)
3-(2,3-dihydroxyphenyl)prop-2-enal = [2-hydroxy-3-(3-oxoprop-1-en-1-yl)phenyl]oxidanesulfonic acid (predicted data)
3-(2,3-dihydroxyphenyl)propanal = [2-hydroxy-3-(3-oxopropyl)phenyl]oxidanesulfonic acid (predicted data)
3-(3-hydroxyprop-1-en-1-yl)benzene-1,2-diol = [2-hydroxy-3-(3-hydroxyprop-1-en-1-yl)phenyl]oxidanesulfonic acid (predicted data)
(E)-3-(2,3-Dihydroxyphenyl)-2-propenoic acid = 3-[2-hydroxy-3-(sulfooxy)phenyl]prop-2-enoic acid (predicted data)
3-(2,3-dihydroxyphenyl)propanoic acid = 3-[2-hydroxy-3-(sulfooxy)phenyl]propanoic acid (predicted data)
2-Pyrocatechuic acid = 2-hydroxy-3-(sulfooxy)benzoic acid (predicted data)
1,2,4-Trigalloyl-beta-D-glucopyranose = [2,6-dihydroxy-4-({[4-hydroxy-2-(hydroxymethyl)-5,6-bis(3,4,5-trihydroxybenzoyloxy)oxan-3-yl]oxy}carbonyl)phenyl]oxidanesulfonic acid (predicted data)
1,2,4-Trigalloyl-beta-D-glucopyranose = [2,6-dihydroxy-4-({[4-hydroxy-6-(hydroxymethyl)-2,5-bis(3,4,5-trihydroxybenzoyloxy)oxan-3-yl]oxy}carbonyl)phenyl]oxidanesulfonic acid (predicted data)
1,2,4-Trigalloyl-beta-D-glucopyranose = [2,6-dihydroxy-4-({[4-hydroxy-6-(hydroxymethyl)-3,5-bis(3,4,5-trihydroxybenzoyloxy)oxan-2-yl]oxy}carbonyl)phenyl]oxidanesulfonic acid (predicted data)
1,2-Digalloyl-beta-D-glucopyranose = [4-({[4,5-dihydroxy-6-(hydroxymethyl)-2-(3,4,5-trihydroxybenzoyloxy)oxan-3-yl]oxy}carbonyl)-2,6-dihydroxyphenyl]oxidanesulfonic acid (predicted data)
1,2-Digalloyl-beta-D-glucopyranose = [4-({[4,5-dihydroxy-6-(hydroxymethyl)-3-(3,4,5-trihydroxybenzoyloxy)oxan-2-yl]oxy}carbonyl)-2,6-dihydroxyphenyl]oxidanesulfonic acid (predicted data)
2-Galloylglucose = [2,6-dihydroxy-4-({[2,4,5-trihydroxy-6-(hydroxymethyl)oxan-3-yl]oxy}carbonyl)phenyl]oxidanesulfonic acid (predicted data)
3-hydroxy-2-(3-hydroxyphenyl)-4H-chromen-4-one = [3-(3-hydroxy-4-oxo-4H-chromen-2-yl)phenyl]oxidanesulfonic acid (predicted data)
3-(2-phenylcyclobutyl)phenol = [3-(2-phenylcyclobutyl)phenyl]oxidanesulfonic acid (predicted data)
4-(2-phenylcyclobutyl)phenol = [4-(2-phenylcyclobutyl)phenyl]oxidanesulfonic acid (predicted data)
4',5,8-Trihydroxyflavanone = [4-(5,8-dihydroxy-4-oxo-3,4-dihydro-2H-1-benzopyran-2-yl)phenyl]oxidanesulfonic acid (predicted data)
6-[(E)-2-(3-hydroxy-4-methoxyphenyl)ethenyl]benzene-1,2,4-triol = {2-methoxy-5-[(E)-2-(2,3,5-trihydroxyphenyl)ethenyl]phenyl}oxidanesulfonic acid (predicted data)
5-[(E)-2-(3-hydroxy-4-methoxyphenyl)ethenyl]benzene-1,2,3-triol = {2-methoxy-5-[(E)-2-(3,4,5-trihydroxyphenyl)ethenyl]phenyl}oxidanesulfonic acid (predicted data)
3-[(E)-2-(3,5-dihydroxyphenyl)ethenyl]-6-methoxybenzene-1,2-diol = {3-[(E)-2-(3,5-dihydroxyphenyl)ethenyl]-2-hydroxy-6-methoxyphenyl}oxidanesulfonic acid (predicted data)
5-[3-(3-hydroxy-4-methoxyphenyl)oxiran-2-yl]benzene-1,3-diol = {5-[3-(3,5-dihydroxyphenyl)oxiran-2-yl]-2-methoxyphenyl}oxidanesulfonic acid (predicted data)
7-(3-hydroxyphenyl)-1-phenylhept-4-en-3-one = [3-(5-oxo-7-phenylhept-3-en-1-yl)phenyl]oxidanesulfonic acid (predicted data)
1-(3-hydroxyphenyl)-7-phenylhept-4-en-3-one = [3-(3-oxo-7-phenylhept-4-en-1-yl)phenyl]oxidanesulfonic acid (predicted data)
7-(4-hydroxyphenyl)-1-phenylhept-4-en-3-one = [4-(5-oxo-7-phenylhept-3-en-1-yl)phenyl]oxidanesulfonic acid (predicted data)
1-(4-hydroxyphenyl)-7-phenylhept-4-en-3-one = [4-(3-oxo-7-phenylhept-4-en-1-yl)phenyl]oxidanesulfonic acid (predicted data)
7-(3-hydroxyphenyl)-1-phenylheptan-3-one = [3-(5-oxo-7-phenylheptyl)phenyl]oxidanesulfonic acid (predicted data)
1-(3-hydroxyphenyl)-7-phenylheptan-3-one = [3-(3-oxo-7-phenylheptyl)phenyl]oxidanesulfonic acid (predicted data)
7-(4-hydroxyphenyl)-1-phenylheptan-3-one = [4-(5-oxo-7-phenylheptyl)phenyl]oxidanesulfonic acid (predicted data)
1-(4-hydroxyphenyl)-7-phenylheptan-3-one = [4-(3-oxo-7-phenylheptyl)phenyl]oxidanesulfonic acid (predicted data)
Glyurallin B = {4-[5,7-dihydroxy-8-(3-methylbut-2-en-1-yl)-4-oxo-4H-chromen-3-yl]-2-hydroxy-6-(3-methylbut-2-en-1-yl)phenyl}oxidanesulfonic acid (predicted data)
2-[3,4-dihydroxy-5-(3-methylbut-2-en-1-yl)phenyl]propanoic acid = 2-[3-hydroxy-5-(3-methylbut-2-en-1-yl)-4-(sulfooxy)phenyl]propanoic acid (predicted data)
4-[(2E)-1-hydroxy-3-(4-hydroxyphenyl)prop-2-en-1-yl]benzene-1,2,3,5-tetrol = {4-[(1E)-3-hydroxy-3-(2,3,4,6-tetrahydroxyphenyl)prop-1-en-1-yl]phenyl}oxidanesulfonic acid (predicted data)
Pigment A aglycone = 4-[6,11-dihydroxy-7-(4-hydroxy-3,5-dimethoxyphenyl)-2,8-dioxatricyclo[7.3.1.0⁵,¹³]trideca-1(13),4,6,9,11-pentaen-3-ylidene]cyclohexa-2,5-dien-1-ylidene hydrogen sulfuric acidium (predicted data)
Pigment A aglycone = (4-{7-[3,5-dimethoxy-4-(sulfooxy)phenyl]-6,11-dihydroxy-2,8-dioxatricyclo[7.3.1.0⁵,¹³]trideca-1(13),4,6,9,11-pentaen-3-ylidene}cyclohexa-2,5-dien-1-ylidene)oxidanium (predicted data)
Pinotin A aglycone = 6,11-dihydroxy-7-(4-hydroxy-3,5-dimethoxyphenyl)-3-[4-hydroxy-3-(sulfooxy)phenyl]-2λ⁴,8-dioxatricyclo[7.3.1.0⁵,¹³]trideca-1(13),2,4,6,9,11-hexaen-2-ylium (predicted data)
6-O-p-Coumaroyl-D-glucose = {4-[(1E)-3-oxo-3-[(3,4,5,6-tetrahydroxyoxan-2-yl)methoxy]prop-1-en-1-yl]phenyl}oxidanesulfonic acid (predicted data)
Epifisetinidol-(4beta->8)-catechin = (5-{4-[2-(3,4-dihydroxyphenyl)-3,5,7-trihydroxy-3,4-dihydro-2H-1-benzopyran-8-yl]-3,7-dihydroxy-3,4-dihydro-2H-1-benzopyran-2-yl}-2-hydroxyphenyl)oxidanesulfonic acid (predicted data)
Epifisetinidol-(4beta->8)-catechin = (5-{8-[2-(3,4-dihydroxyphenyl)-3,7-dihydroxy-3,4-dihydro-2H-1-benzopyran-4-yl]-3,5,7-trihydroxy-3,4-dihydro-2H-1-benzopyran-2-yl}-2-hydroxyphenyl)oxidanesulfonic acid (predicted data)
2-(3,4-dihydroxyphenyl)-3,4-dihydro-2H-1-benzopyran-3,5,7-triol = [2-hydroxy-5-(3,5,7-trihydroxy-3,4-dihydro-2H-1-benzopyran-2-yl)phenyl]oxidanesulfonic acid (predicted data)
3,3',4',7-Tetrahydroxyflavan = [5-(3,7-dihydroxy-3,4-dihydro-2H-1-benzopyran-2-yl)-2-hydroxyphenyl]oxidanesulfonic acid (predicted data)
8-[3,7-dihydroxy-2-(3-hydroxyphenyl)-3,4-dihydro-2H-1-benzopyran-4-yl]-2-(3,4-dihydroxyphenyl)-3,4-dihydro-2H-1-benzopyran-3,5,7-triol = (5-{8-[3,7-dihydroxy-2-(3-hydroxyphenyl)-3,4-dihydro-2H-1-benzopyran-4-yl]-3,5,7-trihydroxy-3,4-dihydro-2H-1-benzopyran-2-yl}-2-hydroxyphenyl)oxidanesulfonic acid (predicted data)
5-(3',4'-Dihydroxyphenyl)-gamma-valerolactone = 5'-(3',4'-Dihydroxyphenyl)-gamma-valerolactone sulfate (predicted data)
2-(3-hydroxyphenyl)-3,4-dihydro-2H-1-benzopyran-3,5,7-triol = [3-(3,5,7-trihydroxy-3,4-dihydro-2H-1-benzopyran-2-yl)phenyl]oxidanesulfonic acid (predicted data)
2-(3-hydroxyphenyl)-3,4-dihydro-2H-1-benzopyran-3,7-diol = [3-(3,7-dihydroxy-3,4-dihydro-2H-1-benzopyran-2-yl)phenyl]oxidanesulfonic acid (predicted data)
5-(3'-Hydroxyphenyl)-gamma-valerolactone = 5-(Hydroxyphenyl)-gamma-valerolactone-O-sulphate (predicted data)
4-Hydroxy-(3',4'-dihydroxyphenyl)-valeric acid = 4-hydroxy-5-[4-hydroxy-3-(sulfooxy)phenyl]pentanoic acid (predicted data)
2-(3,4-dihydroxyphenyl)-5,7-dihydroxy-3-[(3,4,5-trihydroxy-6-methyloxan-2-yl)oxy]-4H-chromen-4-one = (5-{5,7-dihydroxy-4-oxo-3-[(3,4,5-trihydroxy-6-methyloxan-2-yl)oxy]-4H-chromen-2-yl}-2-hydroxyphenyl)oxidanesulfonic acid (predicted data)
phenyl 2,3-dihydroxybenzoate = [2-hydroxy-3-(phenoxycarbonyl)phenyl]oxidanesulfonic acid (predicted data)
2-hydroxy-1-(4-hydroxyphenyl)-2-phenylethan-1-one = [4-(2-hydroxy-2-phenylacetyl)phenyl]oxidanesulfonic acid (predicted data)
2-hydroxy-2-(4-hydroxyphenyl)-1-phenylethan-1-one = [4-(1-hydroxy-2-oxo-2-phenylethyl)phenyl]oxidanesulfonic acid (predicted data)
2-hydroxy-2-(3-hydroxyphenyl)-1-phenylethan-1-one = [3-(1-hydroxy-2-oxo-2-phenylethyl)phenyl]oxidanesulfonic acid (predicted data)
2-hydroxy-1-(3-hydroxyphenyl)-2-phenylethan-1-one = [3-(2-hydroxy-2-phenylacetyl)phenyl]oxidanesulfonic acid (predicted data)
1-(3-hydroxyphenyl)-3-phenylpropan-1-one = [3-(3-phenylpropanoyl)phenyl]oxidanesulfonic acid (predicted data)
3-(3-hydroxyphenyl)-1-phenylpropan-1-one = [3-(3-oxo-3-phenylpropyl)phenyl]oxidanesulfonic acid (predicted data)
1-(4-hydroxyphenyl)-3-phenylpropan-1-one = [4-(3-phenylpropanoyl)phenyl]oxidanesulfonic acid (predicted data)
3-(4-hydroxyphenyl)-1-phenylpropan-1-one = [4-(3-oxo-3-phenylpropyl)phenyl]oxidanesulfonic acid (predicted data)
Eugenol = [2-methoxy-4-(prop-2-en-1-yl)phenyl]oxidanesulfonic acid (predicted data)
2-hydroxy-4-(prop-2-en-1-yl)phenyl benzoate = [2-(benzoyloxy)-5-(prop-2-en-1-yl)phenyl]oxidanesulfonic acid (predicted data)
2-methoxy-4-(prop-2-en-1-yl)phenyl 3-hydroxybenzoate = (3-{[2-methoxy-4-(prop-2-en-1-yl)phenoxy]carbonyl}phenyl)oxidanesulfonic acid (predicted data)
2-methoxy-4-(prop-2-en-1-yl)phenyl 4-hydroxybenzoate = (4-{[2-methoxy-4-(prop-2-en-1-yl)phenoxy]carbonyl}phenyl)oxidanesulfonic acid (predicted data)
4-(prop-2-en-1-yl)benzene-1,2-diol = [2-hydroxy-5-(prop-2-en-1-yl)phenyl]oxidanesulfonic acid (predicted data)
3-methoxy-5-(prop-2-en-1-yl)benzene-1,2-diol = [2-hydroxy-6-methoxy-4-(prop-2-en-1-yl)phenyl]oxidanesulfonic acid (predicted data)
2-methoxy-4-[(oxiran-2-yl)methyl]phenol = {2-methoxy-4-[(oxiran-2-yl)methyl]phenyl}oxidanesulfonic acid (predicted data)
(E)-3-(2,3-Dihydroxyphenyl)-2-propenoic acid = (2E)-3-[2-hydroxy-3-(sulfooxy)phenyl]prop-2-enoic acid (predicted data)
p-Coumaraldehyde = {4-[(1E)-3-oxoprop-1-en-1-yl]phenyl}oxidanesulfonic acid (predicted data)
(2E)-3-(3-hydroxyphenyl)prop-2-enal = {3-[(1E)-3-oxoprop-1-en-1-yl]phenyl}oxidanesulfonic acid (predicted data)
3-(3-hydroxyphenyl)propanal = [3-(3-oxopropyl)phenyl]oxidanesulfonic acid (predicted data)
3-(4-hydroxyphenyl)propanal = [4-(3-oxopropyl)phenyl]oxidanesulfonic acid (predicted data)
3-[(1E)-3-hydroxyprop-1-en-1-yl]phenol = {3-[(1E)-3-hydroxyprop-1-en-1-yl]phenyl}oxidanesulfonic acid (predicted data)
4-Coumaryl alcohol = {4-[(1E)-3-hydroxyprop-1-en-1-yl]phenyl}oxidanesulfonic acid (predicted data)
1-(2,5-dihydroxyphenyl)-3-(3-hydroxyphenyl)propan-1-one = {3-[3-(2,5-dihydroxyphenyl)-3-oxopropyl]phenyl}oxidanesulfonic acid (predicted data)
1-(2,5-dihydroxyphenyl)-3-(4-hydroxyphenyl)propan-1-one = {4-[3-(2,5-dihydroxyphenyl)-3-oxopropyl]phenyl}oxidanesulfonic acid (predicted data)
1-(3,4-dihydroxyphenyl)-3-phenylpropan-1-one = [2-hydroxy-5-(3-phenylpropanoyl)phenyl]oxidanesulfonic acid (predicted data)
1-(3,4-dihydroxyphenyl)-3-(2-hydroxyphenyl)propan-1-one = {2-hydroxy-5-[3-(2-hydroxyphenyl)propanoyl]phenyl}oxidanesulfonic acid (predicted data)
3-phenyl-1-(3,4,5-trihydroxyphenyl)propan-1-one = [2,6-dihydroxy-4-(3-phenylpropanoyl)phenyl]oxidanesulfonic acid (predicted data)
3-phenyl-1-(2,3,4-trihydroxyphenyl)propan-1-one = [2,6-dihydroxy-3-(3-phenylpropanoyl)phenyl]oxidanesulfonic acid (predicted data)
1-(3,4-dihydroxyphenyl)-3-hydroxy-3-phenylpropan-1-one = [2-hydroxy-5-(3-hydroxy-3-phenylpropanoyl)phenyl]oxidanesulfonic acid (predicted data)
1-(3,4-dihydroxyphenyl)-3-(3-hydroxyphenyl)propan-1-one = {3-[3-(3,4-dihydroxyphenyl)-3-oxopropyl]phenyl}oxidanesulfonic acid (predicted data)
1-(3,4-dihydroxyphenyl)-3-(3-hydroxyphenyl)propan-1-one = {2-hydroxy-5-[3-(3-hydroxyphenyl)propanoyl]phenyl}oxidanesulfonic acid (predicted data)
1-(3,4-dihydroxyphenyl)-3-(4-hydroxyphenyl)propan-1-one = {2-hydroxy-5-[3-(4-hydroxyphenyl)propanoyl]phenyl}oxidanesulfonic acid (predicted data)
(2E)-1-(3-hydroxyphenyl)-3-phenylprop-2-en-1-one = {3-[(2E)-3-phenylprop-2-enoyl]phenyl}oxidanesulfonic acid (predicted data)
3-(2-hydroxyphenyl)-1-(3-hydroxyphenyl)propan-1-one = {3-[3-(2-hydroxyphenyl)propanoyl]phenyl}oxidanesulfonic acid (predicted data)
3-hydroxy-1-(3-hydroxyphenyl)-3-phenylpropan-1-one = [3-(3-hydroxy-3-phenylpropanoyl)phenyl]oxidanesulfonic acid (predicted data)
1,3-bis(3-hydroxyphenyl)propan-1-one = {3-[3-(3-hydroxyphenyl)-3-oxopropyl]phenyl}oxidanesulfonic acid (predicted data)
1,3-bis(3-hydroxyphenyl)propan-1-one = {3-[3-(3-hydroxyphenyl)propanoyl]phenyl}oxidanesulfonic acid (predicted data)
1-(3-hydroxyphenyl)-3-(4-hydroxyphenyl)propan-1-one = {3-[3-(4-hydroxyphenyl)propanoyl]phenyl}oxidanesulfonic acid (predicted data)
N-[2-(3,4-dimethoxyphenyl)ethyl]-3-(3-hydroxy-4-methoxyphenyl)prop-2-enimidic acid = N-[2-(3,4-dimethoxyphenyl)ethyl]-3-[4-methoxy-3-(sulfooxy)phenyl]prop-2-enimidic acid (predicted data)
3-(3,4-dimethoxyphenyl)-N-[2-(4-hydroxy-3-methoxyphenyl)ethyl]prop-2-enimidic acid = 3-(3,4-dimethoxyphenyl)-N-{2-[3-methoxy-4-(sulfooxy)phenyl]ethyl}prop-2-enimidic acid (predicted data)
3-(3,4-dimethoxyphenyl)-N-[2-(3-hydroxy-4-methoxyphenyl)ethyl]prop-2-enimidic acid = 3-(3,4-dimethoxyphenyl)-N-{2-[4-methoxy-3-(sulfooxy)phenyl]ethyl}prop-2-enimidic acid (predicted data)
N-[2-(3,4-dimethoxyphenyl)ethyl]-3-(4-hydroxy-3-methoxyphenyl)prop-2-enimidic acid = N-[2-(3,4-dimethoxyphenyl)ethyl]-3-[3-methoxy-4-(sulfooxy)phenyl]prop-2-enimidic acid (predicted data)
N-[2-(3,4-dimethoxyphenyl)ethyl]-3-(3-hydroxy-4-methoxyphenyl)propanimidic acid = N-[2-(3,4-dimethoxyphenyl)ethyl]-3-[4-methoxy-3-(sulfooxy)phenyl]propanimidic acid (predicted data)
3-(3,4-dimethoxyphenyl)-N-[2-(4-hydroxy-3-methoxyphenyl)ethyl]propanimidic acid = 3-(3,4-dimethoxyphenyl)-N-{2-[3-methoxy-4-(sulfooxy)phenyl]ethyl}propanimidic acid (predicted data)
3-(3,4-dimethoxyphenyl)-N-[2-(3-hydroxy-4-methoxyphenyl)ethyl]propanimidic acid = 3-(3,4-dimethoxyphenyl)-N-{2-[4-methoxy-3-(sulfooxy)phenyl]ethyl}propanimidic acid (predicted data)
N-[2-(3,4-dimethoxyphenyl)ethyl]-3-(4-hydroxy-3-methoxyphenyl)propanimidic acid = N-[2-(3,4-dimethoxyphenyl)ethyl]-3-[3-methoxy-4-(sulfooxy)phenyl]propanimidic acid (predicted data)
1-(3-hydroxyphenyl)-3-phenylpropan-2-one = [3-(2-oxo-3-phenylpropyl)phenyl]oxidanesulfonic acid (predicted data)
1-(4-hydroxyphenyl)-3-phenylpropan-2-one = [4-(2-oxo-3-phenylpropyl)phenyl]oxidanesulfonic acid (predicted data)
4-(4-phenylbut-1-en-2-yl)phenol = [4-(4-phenylbut-1-en-2-yl)phenyl]oxidanesulfonic acid (predicted data)
3-(4-phenylbut-1-en-2-yl)phenol = [3-(4-phenylbut-1-en-2-yl)phenyl]oxidanesulfonic acid (predicted data)
3-(3-phenylbut-3-en-1-yl)phenol = [3-(3-phenylbut-3-en-1-yl)phenyl]oxidanesulfonic acid (predicted data)
4-(3-phenylbut-3-en-1-yl)phenol = [4-(3-phenylbut-3-en-1-yl)phenyl]oxidanesulfonic acid (predicted data)
3-(3-phenylpropyl)phenol = [3-(3-phenylpropyl)phenyl]oxidanesulfonic acid (predicted data)
4-(3-phenylpropyl)phenol = [4-(3-phenylpropyl)phenyl]oxidanesulfonic acid (predicted data)
(2E)-1-(4-hydroxyphenyl)-3-phenylprop-2-en-1-one = {4-[(2E)-3-phenylprop-2-enoyl]phenyl}oxidanesulfonic acid (predicted data)
(2E)-3-(4-hydroxyphenyl)-1-(4-methoxyphenyl)prop-2-en-1-one = {4-[(1E)-3-(4-methoxyphenyl)-3-oxoprop-1-en-1-yl]phenyl}oxidanesulfonic acid (predicted data)
(2E)-3-(3-hydroxyphenyl)-1-(4-methoxyphenyl)prop-2-en-1-one = {3-[(1E)-3-(4-methoxyphenyl)-3-oxoprop-1-en-1-yl]phenyl}oxidanesulfonic acid (predicted data)
3-(3-hydroxyphenyl)-1-(4-methoxyphenyl)propan-1-one = {3-[3-(4-methoxyphenyl)-3-oxopropyl]phenyl}oxidanesulfonic acid (predicted data)
3-(4-hydroxyphenyl)-1-(4-methoxyphenyl)propan-1-one = {4-[3-(4-methoxyphenyl)-3-oxopropyl]phenyl}oxidanesulfonic acid (predicted data)
4-(3-hydroxyprop-1-en-1-yl)phenol = [4-(3-hydroxyprop-1-en-1-yl)phenyl]oxidanesulfonic acid (predicted data)
3-(4-hydroxyphenyl)prop-2-enal = [4-(3-oxoprop-1-en-1-yl)phenyl]oxidanesulfonic acid (predicted data)
3-(4-hydroxyphenyl)prop-2-enoic acid = 3-[4-(sulfooxy)phenyl]prop-2-enoic acid (predicted data)
4-(4-hydroxy-3-methoxyphenyl)but-3-en-2-one = [2-methoxy-4-(3-oxobut-1-en-1-yl)phenyl]oxidanesulfonic acid (predicted data)
Zingerone = [2-methoxy-4-(3-oxobutyl)phenyl]oxidanesulfonic acid (predicted data)
(3Z)-3-hydroxy-4-(4-hydroxy-3-methoxyphenyl)but-3-en-2-one = {4-[(1Z)-2-hydroxy-3-oxobut-1-en-1-yl]-2-methoxyphenyl}oxidanesulfonic acid (predicted data)
4-(3,4-dihydroxyphenyl)but-3-en-2-one = [2-hydroxy-5-(3-oxobut-1-en-1-yl)phenyl]oxidanesulfonic acid (predicted data)
4-(3,4-dihydroxy-5-methoxyphenyl)but-3-en-2-one = [2-hydroxy-6-methoxy-4-(3-oxobut-1-en-1-yl)phenyl]oxidanesulfonic acid (predicted data)
1-[3-(4-hydroxy-3-methoxyphenyl)oxiran-2-yl]ethan-1-one = [4-(3-acetyloxiran-2-yl)-2-methoxyphenyl]oxidanesulfonic acid (predicted data)
1-hydroxy-4-(4-hydroxy-3-methoxyphenyl)but-3-en-2-one = [4-(4-hydroxy-3-oxobut-1-en-1-yl)-2-methoxyphenyl]oxidanesulfonic acid (predicted data)
4-(3-hydroxybut-1-en-1-yl)-2-methoxyphenol = [4-(3-hydroxybut-1-en-1-yl)-2-methoxyphenyl]oxidanesulfonic acid (predicted data)
4-hydroxy-4-(4-hydroxy-3-methoxyphenyl)butan-2-one = [4-(1-hydroxy-3-oxobutyl)-2-methoxyphenyl]oxidanesulfonic acid (predicted data)
4-(3,4-dihydroxyphenyl)butan-2-one = [2-hydroxy-5-(3-oxobutyl)phenyl]oxidanesulfonic acid (predicted data)
4-(3,4-dihydroxy-5-methoxyphenyl)butan-2-one = [2-hydroxy-6-methoxy-4-(3-oxobutyl)phenyl]oxidanesulfonic acid (predicted data)
1-hydroxy-4-(4-hydroxy-3-methoxyphenyl)butan-2-one = [4-(4-hydroxy-3-oxobutyl)-2-methoxyphenyl]oxidanesulfonic acid (predicted data)
3-hydroxy-4-(4-hydroxy-3-methoxyphenyl)butan-2-one = [4-(2-hydroxy-3-oxobutyl)-2-methoxyphenyl]oxidanesulfonic acid (predicted data)
4-(3-hydroxybutyl)-2-methoxyphenol = [4-(3-hydroxybutyl)-2-methoxyphenyl]oxidanesulfonic acid (predicted data)
3-(2,3-dihydroxy-4-methoxyphenyl)-8,8-dimethyl-2H,8H-pyrano[2,3-f]chromen-2-one = (3-{8,8-dimethyl-2-oxo-2H,8H-pyrano[2,3-f]chromen-3-yl}-2-hydroxy-6-methoxyphenyl)oxidanesulfonic acid (predicted data)
5-[2-(2-hydroxyphenyl)ethyl]-3-methoxybenzene-1,2-diol = {2-hydroxy-4-[2-(2-hydroxyphenyl)ethyl]-6-methoxyphenyl}oxidanesulfonic acid (predicted data)
7-hydroxy-5-methoxy-3-(2,3,4-trihydroxyphenyl)-4H-chromen-4-one = [2,6-dihydroxy-3-(7-hydroxy-5-methoxy-4-oxo-4H-chromen-3-yl)phenyl]oxidanesulfonic acid (predicted data)
7-hydroxy-5-methoxy-3-(2,3,4-trihydroxyphenyl)-3,4-dihydro-2H-1-benzopyran-4-one = [2,6-dihydroxy-3-(7-hydroxy-5-methoxy-4-oxo-3,4-dihydro-2H-1-benzopyran-3-yl)phenyl]oxidanesulfonic acid (predicted data)
4-(4,7-dihydroxy-5-methoxy-3,4-dihydro-2H-1-benzopyran-3-yl)benzene-1,2,3-triol = [3-(4,7-dihydroxy-5-methoxy-3,4-dihydro-2H-1-benzopyran-3-yl)-2,6-dihydroxyphenyl]oxidanesulfonic acid (predicted data)
1-(2,4-dihydroxy-6-methoxyphenyl)-2-(2,3,4-trihydroxyphenyl)propan-1-one = {3-[1-(2,4-dihydroxy-6-methoxyphenyl)-1-oxopropan-2-yl]-2,6-dihydroxyphenyl}oxidanesulfonic acid (predicted data)
4-(7-hydroxy-5-methoxy-3,4-dihydro-2H-1-benzopyran-3-yl)benzene-1,2,3-triol = [2,6-dihydroxy-3-(7-hydroxy-5-methoxy-3,4-dihydro-2H-1-benzopyran-3-yl)phenyl]oxidanesulfonic acid (predicted data)
5-hydroxy-7-methoxy-3-(2,3,4-trihydroxyphenyl)-4H-chromen-4-one = [2,6-dihydroxy-3-(5-hydroxy-7-methoxy-4-oxo-4H-chromen-3-yl)phenyl]oxidanesulfonic acid (predicted data)
5-hydroxy-7-methoxy-3-(2,3,4-trihydroxyphenyl)-3,4-dihydro-2H-1-benzopyran-4-one = [2,6-dihydroxy-3-(5-hydroxy-7-methoxy-4-oxo-3,4-dihydro-2H-1-benzopyran-3-yl)phenyl]oxidanesulfonic acid (predicted data)
2-(3,4,5-trihydroxyphenyl)-3,4-dihydro-2H-1-benzopyran-3,4,5,7-tetrol = [2,6-dihydroxy-4-(3,4,5,7-tetrahydroxy-3,4-dihydro-2H-1-benzopyran-2-yl)phenyl]oxidanesulfonic acid (predicted data)
2-(3-hydroxyphenyl)-3,4-dihydro-2H-1-benzopyran-3,4,5,7-tetrol = [3-(3,4,5,7-tetrahydroxy-3,4-dihydro-2H-1-benzopyran-2-yl)phenyl]oxidanesulfonic acid (predicted data)
Prunus inhibitor b = {2-hydroxy-5-[6,9,17,19,21-pentahydroxy-13-(4-hydroxyphenyl)-4,12,14-trioxapentacyclo[11.7.1.0²,¹¹.0³,⁸.0¹⁵,²⁰]henicosa-2(11),3(8),9,15,17,19-hexaen-5-yl]phenyl}oxidanesulfonic acid (predicted data)
N-[2-hydroxy-2-(4-hydroxyphenyl)ethyl]-3-(4-hydroxyphenyl)propanimidic acid = N-{2-hydroxy-2-[4-(sulfooxy)phenyl]ethyl}-3-(4-hydroxyphenyl)propanimidic acid (predicted data)
N-[2-hydroxy-2-(4-hydroxyphenyl)ethyl]-3-(4-hydroxyphenyl)propanimidic acid = N-[2-hydroxy-2-(4-hydroxyphenyl)ethyl]-3-[4-(sulfooxy)phenyl]propanimidic acid (predicted data)
(2E)-N-[2-(3,4-dihydroxyphenyl)-2-hydroxyethyl]-3-(4-hydroxyphenyl)prop-2-enimidic acid = (2E)-N-{2-hydroxy-2-[4-hydroxy-3-(sulfooxy)phenyl]ethyl}-3-(4-hydroxyphenyl)prop-2-enimidic acid (predicted data)
(2E)-3-(2,4-dihydroxyphenyl)-N-[2-hydroxy-2-(4-hydroxyphenyl)ethyl]prop-2-enimidic acid = (2E)-3-(2,4-dihydroxyphenyl)-N-{2-hydroxy-2-[4-(sulfooxy)phenyl]ethyl}prop-2-enimidic acid (predicted data)
(2E)-3-(3,4-dihydroxyphenyl)-N-[2-hydroxy-2-(4-hydroxyphenyl)ethyl]prop-2-enimidic acid = (2E)-N-[2-hydroxy-2-(4-hydroxyphenyl)ethyl]-3-[4-hydroxy-3-(sulfooxy)phenyl]prop-2-enimidic acid (predicted data)
N-[2-hydroxy-2-(4-hydroxyphenyl)ethyl]-3-(4-hydroxyphenyl)oxirane-2-carboximidic acid = N-{2-hydroxy-2-[4-(sulfooxy)phenyl]ethyl}-3-(4-hydroxyphenyl)oxirane-2-carboximidic acid (predicted data)
N-[2-hydroxy-2-(4-hydroxyphenyl)ethyl]-3-(4-hydroxyphenyl)oxirane-2-carboximidic acid = N-[2-hydroxy-2-(4-hydroxyphenyl)ethyl]-3-[4-(sulfooxy)phenyl]oxirane-2-carboximidic acid (predicted data)
(2E)-N-[2-hydroxy-2-(1-hydroxy-4-oxocyclohexa-2,5-dien-1-yl)ethyl]-3-(4-hydroxyphenyl)prop-2-enimidic acid = (2E)-N-[2-hydroxy-2-(1-hydroxy-4-oxocyclohexa-2,5-dien-1-yl)ethyl]-3-[4-(sulfooxy)phenyl]prop-2-enimidic acid (predicted data)